Gastric triacylglycerol lipase (gene LIPF, UniProt P07098, HMDBP00236, locus 10q23.31); also called GL, Gastric lipase (part 28 of 28)

Organism: Homo sapiens

Associated metabolites:
DG(16:0/0:0/22:5n6); DG(16:0/0:0/18:3n3); DG(16:0/0:0/18:4n3); DG(16:0/0:0/20:4n3); DG(16:0/0:0/20:5n3); DG(16:0/0:0/22:5n3); DG(16:0/0:0/22:6n3); DG(18:0/0:0/18:0); DG(18:0/0:0/20:0); DG(18:0/0:0/22:0); DG(18:0/0:0/24:0); DG(18:0/0:0/14:1n5); DG(18:0/0:0/16:1n7); DG(18:0/0:0/18:1n7); DG(18:0/0:0/18:1n9); DG(18:0/0:0/20:1n9); DG(18:0/0:0/20:3n9); DG(18:0/0:0/22:1n9); DG(18:0/0:0/24:1n9); DG(18:0/0:0/18:2n6); DG(18:0/0:0/18:3n6); DG(18:0/0:0/20:2n6); DG(18:0/0:0/20:3n6); DG(18:0/0:0/20:4n6); DG(18:0/0:0/22:2n6); DG(18:0/0:0/22:4n6); DG(18:0/0:0/22:5n6); DG(18:0/0:0/18:3n3); DG(18:0/0:0/18:4n3); DG(18:0/0:0/20:4n3); DG(18:0/0:0/20:5n3); DG(18:0/0:0/22:5n3); DG(18:0/0:0/22:6n3); DG(20:0/0:0/20:0); DG(20:0/0:0/22:0); DG(20:0/0:0/24:0); DG(20:0/0:0/14:1n5); DG(20:0/0:0/16:1n7); DG(20:0/0:0/18:1n7); DG(20:0/0:0/18:1n9); DG(20:0/0:0/20:1n9); DG(20:0/0:0/20:3n9); DG(20:0/0:0/22:1n9); DG(20:0/0:0/24:1n9); DG(20:0/0:0/18:2n6); DG(20:0/0:0/18:3n6); DG(20:0/0:0/20:2n6); DG(20:0/0:0/20:3n6); DG(20:0/0:0/20:4n6); DG(20:0/0:0/22:2n6); DG(20:0/0:0/22:4n6); DG(20:0/0:0/22:5n6); DG(20:0/0:0/18:3n3); DG(20:0/0:0/18:4n3); DG(20:0/0:0/20:4n3); DG(20:0/0:0/20:5n3); DG(20:0/0:0/22:5n3); DG(20:0/0:0/22:6n3); DG(22:0/0:0/22:0); DG(22:0/0:0/24:0); DG(22:0/0:0/14:1n5); DG(22:0/0:0/16:1n7); DG(22:0/0:0/18:1n7); DG(22:0/0:0/18:1n9); DG(22:0/0:0/20:1n9); DG(22:0/0:0/20:3n9); DG(22:0/0:0/22:1n9); DG(22:0/0:0/24:1n9); DG(22:0/0:0/18:2n6); DG(22:0/0:0/18:3n6); DG(22:0/0:0/20:2n6); DG(22:0/0:0/20:3n6); DG(22:0/0:0/20:4n6); DG(22:0/0:0/22:2n6); DG(22:0/0:0/22:4n6); DG(22:0/0:0/22:5n6); DG(22:0/0:0/18:3n3); DG(22:0/0:0/18:4n3); DG(22:0/0:0/20:4n3); DG(22:0/0:0/20:5n3); DG(22:0/0:0/22:5n3); DG(22:0/0:0/22:6n3); DG(24:0/0:0/24:0); DG(24:0/0:0/14:1n5); DG(24:0/0:0/16:1n7); DG(24:0/0:0/18:1n7); DG(24:0/0:0/18:1n9); DG(24:0/0:0/20:1n9); DG(24:0/0:0/20:3n9); DG(24:0/0:0/22:1n9); DG(24:0/0:0/24:1n9); DG(24:0/0:0/18:2n6); DG(24:0/0:0/18:3n6); DG(24:0/0:0/20:2n6); DG(24:0/0:0/20:3n6); DG(24:0/0:0/20:4n6); DG(24:0/0:0/22:2n6); DG(24:0/0:0/22:4n6); DG(24:0/0:0/22:5n6); DG(24:0/0:0/18:3n3); DG(24:0/0:0/18:4n3); DG(24:0/0:0/20:4n3); DG(24:0/0:0/20:5n3); DG(24:0/0:0/22:5n3); DG(24:0/0:0/22:6n3); DG(14:1n5/0:0/14:1n5); DG(14:1n5/0:0/16:1n7); DG(14:1n5/0:0/18:1n7); DG(14:1n5/0:0/18:1n9); DG(14:1n5/0:0/20:1n9); DG(14:1n5/0:0/20:3n9); DG(14:1n5/0:0/22:1n9); DG(14:1n5/0:0/24:1n9); DG(14:1n5/0:0/18:2n6); DG(14:1n5/0:0/18:3n6); DG(14:1n5/0:0/20:2n6); DG(14:1n5/0:0/20:3n6); DG(14:1n5/0:0/20:4n6); DG(14:1n5/0:0/22:2n6); DG(14:1n5/0:0/22:4n6); DG(14:1n5/0:0/22:5n6); DG(14:1n5/0:0/18:3n3); DG(14:1n5/0:0/18:4n3); DG(14:1n5/0:0/20:4n3); DG(14:1n5/0:0/20:5n3); DG(14:1n5/0:0/22:5n3); DG(14:1n5/0:0/22:6n3); DG(16:1n7/0:0/16:1n7); DG(16:1n7/0:0/18:1n7); DG(16:1n7/0:0/18:1n9); DG(16:1n7/0:0/20:1n9); DG(16:1n7/0:0/20:3n9); DG(16:1n7/0:0/22:1n9); DG(16:1n7/0:0/24:1n9); DG(16:1n7/0:0/18:2n6); DG(16:1n7/0:0/18:3n6); DG(16:1n7/0:0/20:2n6); DG(16:1n7/0:0/20:3n6); DG(16:1n7/0:0/20:4n6); DG(16:1n7/0:0/22:2n6); DG(16:1n7/0:0/22:4n6); DG(16:1n7/0:0/22:5n6); DG(16:1n7/0:0/18:3n3); DG(16:1n7/0:0/18:4n3); DG(16:1n7/0:0/20:4n3); DG(16:1n7/0:0/20:5n3); DG(16:1n7/0:0/22:5n3); DG(16:1n7/0:0/22:6n3); DG(18:1n7/0:0/18:1n7); DG(18:1n7/0:0/18:1n9); DG(18:1n7/0:0/20:1n9); DG(18:1n7/0:0/20:3n9); DG(18:1n7/0:0/22:1n9); DG(18:1n7/0:0/24:1n9); DG(18:1n7/0:0/18:2n6); DG(18:1n7/0:0/18:3n6); DG(18:1n7/0:0/20:2n6); DG(18:1n7/0:0/20:3n6); DG(18:1n7/0:0/20:4n6); DG(18:1n7/0:0/22:2n6); DG(18:1n7/0:0/22:4n6); DG(18:1n7/0:0/22:5n6); DG(18:1n7/0:0/18:3n3); DG(18:1n7/0:0/18:4n3); DG(18:1n7/0:0/20:4n3); DG(18:1n7/0:0/20:5n3); DG(18:1n7/0:0/22:5n3); DG(18:1n7/0:0/22:6n3); DG(18:1n9/0:0/18:1n9); DG(18:1n9/0:0/20:1n9); DG(18:1n9/0:0/20:3n9); DG(18:1n9/0:0/22:1n9); DG(18:1n9/0:0/24:1n9); DG(18:1n9/0:0/18:2n6); DG(18:1n9/0:0/18:3n6); DG(18:1n9/0:0/20:2n6); DG(18:1n9/0:0/20:3n6); DG(18:1n9/0:0/20:4n6); DG(18:1n9/0:0/22:2n6); DG(18:1n9/0:0/22:4n6); DG(18:1n9/0:0/22:5n6); DG(18:1n9/0:0/18:3n3); DG(18:1n9/0:0/18:4n3); DG(18:1n9/0:0/20:4n3); DG(18:1n9/0:0/20:5n3); DG(18:1n9/0:0/22:5n3); DG(18:1n9/0:0/22:6n3); DG(20:1n9/0:0/20:1n9); DG(20:1n9/0:0/20:3n9); DG(20:1n9/0:0/22:1n9); DG(20:1n9/0:0/24:1n9); DG(20:1n9/0:0/18:2n6); DG(20:1n9/0:0/18:3n6); DG(20:1n9/0:0/20:2n6); DG(20:1n9/0:0/20:3n6); DG(20:1n9/0:0/20:4n6); DG(20:1n9/0:0/22:2n6); DG(20:1n9/0:0/22:4n6); DG(20:1n9/0:0/22:5n6); DG(20:1n9/0:0/18:3n3); DG(20:1n9/0:0/18:4n3); DG(20:1n9/0:0/20:4n3); DG(20:1n9/0:0/20:5n3); DG(20:1n9/0:0/22:5n3); DG(20:1n9/0:0/22:6n3); DG(20:3n9/0:0/20:3n9); DG(20:3n9/0:0/22:1n9); DG(20:3n9/0:0/24:1n9); DG(20:3n9/0:0/18:2n6); DG(20:3n9/0:0/18:3n6); DG(20:3n9/0:0/20:2n6); DG(20:3n9/0:0/20:3n6); DG(20:3n9/0:0/20:4n6); DG(20:3n9/0:0/22:2n6); DG(20:3n9/0:0/22:4n6); DG(20:3n9/0:0/22:5n6); DG(20:3n9/0:0/18:3n3); DG(20:3n9/0:0/18:4n3); DG(20:3n9/0:0/20:4n3); DG(20:3n9/0:0/20:5n3); DG(20:3n9/0:0/22:5n3); DG(20:3n9/0:0/22:6n3); DG(22:1n9/0:0/22:1n9); DG(22:1n9/0:0/24:1n9); DG(22:1n9/0:0/18:2n6); DG(22:1n9/0:0/18:3n6); DG(22:1n9/0:0/20:2n6); DG(22:1n9/0:0/20:3n6); DG(22:1n9/0:0/20:4n6); DG(22:1n9/0:0/22:2n6); DG(22:1n9/0:0/22:4n6); DG(22:1n9/0:0/22:5n6); DG(22:1n9/0:0/18:3n3); DG(22:1n9/0:0/18:4n3); DG(22:1n9/0:0/20:4n3); DG(22:1n9/0:0/20:5n3); DG(22:1n9/0:0/22:5n3); DG(22:1n9/0:0/22:6n3); DG(24:1n9/0:0/24:1n9); DG(24:1n9/0:0/18:2n6); DG(24:1n9/0:0/18:3n6); DG(24:1n9/0:0/20:2n6); DG(24:1n9/0:0/20:3n6); DG(24:1n9/0:0/20:4n6); DG(24:1n9/0:0/22:2n6); DG(24:1n9/0:0/22:4n6); DG(24:1n9/0:0/22:5n6); DG(24:1n9/0:0/18:3n3); DG(24:1n9/0:0/18:4n3); DG(24:1n9/0:0/20:4n3); DG(24:1n9/0:0/20:5n3); DG(24:1n9/0:0/22:5n3); DG(24:1n9/0:0/22:6n3); DG(18:2n6/0:0/18:2n6); DG(18:2n6/0:0/18:3n6); DG(18:2n6/0:0/20:2n6); DG(18:2n6/0:0/20:3n6); DG(18:2n6/0:0/20:4n6); DG(18:2n6/0:0/22:2n6); DG(18:2n6/0:0/22:4n6); DG(18:2n6/0:0/22:5n6); DG(18:2n6/0:0/18:3n3); DG(18:2n6/0:0/18:4n3); DG(18:2n6/0:0/20:4n3); DG(18:2n6/0:0/20:5n3); DG(18:2n6/0:0/22:5n3); DG(18:2n6/0:0/22:6n3); DG(18:3n6/0:0/18:3n6); DG(18:3n6/0:0/20:2n6); DG(18:3n6/0:0/20:3n6); DG(18:3n6/0:0/20:4n6); DG(18:3n6/0:0/22:2n6); DG(18:3n6/0:0/22:4n6); DG(18:3n6/0:0/22:5n6); DG(18:3n6/0:0/18:3n3); DG(18:3n6/0:0/18:4n3); DG(18:3n6/0:0/20:4n3); DG(18:3n6/0:0/20:5n3); DG(18:3n6/0:0/22:5n3); DG(18:3n6/0:0/22:6n3); DG(20:2n6/0:0/20:2n6); DG(20:2n6/0:0/20:3n6); DG(20:2n6/0:0/20:4n6); DG(20:2n6/0:0/22:2n6); DG(20:2n6/0:0/22:4n6); DG(20:2n6/0:0/22:5n6); DG(20:2n6/0:0/18:3n3); DG(20:2n6/0:0/18:4n3); DG(20:2n6/0:0/20:4n3); DG(20:2n6/0:0/20:5n3); DG(20:2n6/0:0/22:5n3); DG(20:2n6/0:0/22:6n3); DG(20:3n6/0:0/20:3n6); DG(20:3n6/0:0/20:4n6); DG(20:3n6/0:0/22:2n6); DG(20:3n6/0:0/22:4n6); DG(20:3n6/0:0/22:5n6); DG(20:3n6/0:0/18:3n3); DG(20:3n6/0:0/18:4n3); DG(20:3n6/0:0/20:4n3); DG(20:3n6/0:0/20:5n3); DG(20:3n6/0:0/22:5n3); DG(20:3n6/0:0/22:6n3); DG(20:4n6/0:0/20:4n6); DG(20:4n6/0:0/22:2n6); DG(20:4n6/0:0/22:4n6); DG(20:4n6/0:0/22:5n6); DG(20:4n6/0:0/18:3n3); DG(20:4n6/0:0/18:4n3); DG(20:4n6/0:0/20:4n3); DG(20:4n6/0:0/20:5n3); DG(20:4n6/0:0/22:5n3); DG(20:4n6/0:0/22:6n3); DG(22:2n6/0:0/22:2n6); DG(22:2n6/0:0/22:4n6); DG(22:2n6/0:0/22:5n6); DG(22:2n6/0:0/18:3n3); DG(22:2n6/0:0/18:4n3); DG(22:2n6/0:0/20:4n3); DG(22:2n6/0:0/20:5n3); DG(22:2n6/0:0/22:5n3); DG(22:2n6/0:0/22:6n3); DG(22:4n6/0:0/22:4n6); DG(22:4n6/0:0/22:5n6); DG(22:4n6/0:0/18:3n3); DG(22:4n6/0:0/18:4n3); DG(22:4n6/0:0/20:4n3); DG(22:4n6/0:0/20:5n3); DG(22:4n6/0:0/22:5n3); DG(22:4n6/0:0/22:6n3); DG(22:5n6/0:0/22:5n6); DG(22:5n6/0:0/18:3n3); DG(22:5n6/0:0/18:4n3); DG(22:5n6/0:0/20:4n3); DG(22:5n6/0:0/20:5n3); DG(22:5n6/0:0/22:5n3); DG(22:5n6/0:0/22:6n3); DG(18:3n3/0:0/18:3n3); DG(18:3n3/0:0/18:4n3); DG(18:3n3/0:0/20:4n3); DG(18:3n3/0:0/20:5n3); DG(18:3n3/0:0/22:5n3); DG(18:3n3/0:0/22:6n3); DG(18:4n3/0:0/18:4n3); DG(18:4n3/0:0/20:4n3); DG(18:4n3/0:0/20:5n3); DG(18:4n3/0:0/22:5n3); DG(18:4n3/0:0/22:6n3); DG(20:4n3/0:0/20:4n3); DG(20:4n3/0:0/20:5n3); DG(20:4n3/0:0/22:5n3); DG(20:4n3/0:0/22:6n3); DG(20:5n3/0:0/20:5n3); DG(20:5n3/0:0/22:5n3); DG(20:5n3/0:0/22:6n3); DG(22:5n3/0:0/22:5n3); DG(22:5n3/0:0/22:6n3); DG(22:6n3/0:0/22:6n3); Diacylglycerol

Pathways:
Fat digestion and absorption (map04975); Glycerolipid metabolism (map00561)

Gene Ontology:
Biological process: triglyceride metabolic process; lipid catabolic process
Cellular component: extracellular region
Molecular function: lipid binding; triglyceride lipase activity; retinyl-palmitate esterase activity
Process: lipid metabolic process; primary metabolic process; metabolic process

References:
PMID 15489334, PMID 3304425, PMID 2753032, PMID 10358049